Fatty acid degradation - Brucella suis bv. 2 Bs364CITA
KEGG pathway bsuc00071
Organism: Brucella suis bv. 2 Bs364CITA (Prokaryotes > Bacteria > Alphaproteobacteria > Brucella)
Derived from the reference map by orthology, which does not show that the pathway is active here.
Class: Metabolism > Lipid metabolism

beta-Oxidation (module M00087, partly present):
Step 1: Palmitoyl-CoA => trans-Hexadec-2-enoyl-CoA. Palmitoyl-CoA + FAD <=> trans-Hexadec-2-enoyl-CoA + FADH2 (R01279, EC 1.3.8.7). Catalysed by acyl-CoA dehydrogenase: BSSP2_II0751.
Step 2: trans-Hexadec-2-enoyl-CoA <=> (S)-3-Hydroxyhexadecanoyl-CoA. (S)-3-Hydroxyhexadecanoyl-CoA <=> trans-Hexadec-2-enoyl-CoA + H2O (R04738, EC 4.2.1.17). Catalysed by enoyl-CoA hydratase: BSSP2_I1989, BSSP2_II0188, BSSP2_II1051; 3-hydroxyacyl-CoA dehydrogenase / enoyl-CoA hydratase / 3-hydroxybutyryl-CoA epimerase: BSSP2_II0745.
Step 3: (S)-3-Hydroxyhexadecanoyl-CoA <=> 3-Oxopalmitoyl-CoA. (S)-3-Hydroxyhexadecanoyl-CoA + NAD+ <=> 3-Oxopalmitoyl-CoA + NADH + H+ (R04737, EC 1.1.1.35). Catalysed by 3-hydroxyacyl-CoA dehydrogenase / enoyl-CoA hydratase / 3-hydroxybutyryl-CoA epimerase: BSSP2_II0745.
Step 4: 3-Oxopalmitoyl-CoA <=> Tetradecanoyl-CoA + Acetyl-CoA. Reaction R03991. No gene is listed for this step.
Step 5: Tetradecanoyl-CoA => trans-Tetradec-2-enoyl-CoA. Tetradecanoyl-CoA + FAD <=> trans-Tetradec-2-enoyl-CoA + FADH2 (R03990, EC 1.3.8.7). Catalysed by acyl-CoA dehydrogenase: BSSP2_II0751.
Step 6: trans-Tetradec-2-enoyl-CoA <=> (S)-3-Hydroxytetradecanoyl-CoA. (S)-3-Hydroxytetradecanoyl-CoA <=> trans-Tetradec-2-enoyl-CoA + H2O (R04740, EC 4.2.1.17). Catalysed by enoyl-CoA hydratase: BSSP2_I1989, BSSP2_II0188, BSSP2_II1051; 3-hydroxyacyl-CoA dehydrogenase / enoyl-CoA hydratase / 3-hydroxybutyryl-CoA epimerase: BSSP2_II0745.
Step 7: (S)-3-Hydroxytetradecanoyl-CoA <=> 3-Oxotetradecanoyl-CoA. (S)-3-Hydroxytetradecanoyl-CoA + NAD+ <=> 3-Oxotetradecanoyl-CoA + NADH (R04739, EC 1.1.1.35). Catalysed by 3-hydroxyacyl-CoA dehydrogenase / enoyl-CoA hydratase / 3-hydroxybutyryl-CoA epimerase: BSSP2_II0745.
Step 8: 3-Oxotetradecanoyl-CoA <=> Lauroyl-CoA + Acetyl-CoA. Reaction R03858. No gene is listed for this step.
Step 9: Lauroyl-CoA => 2-trans-Dodecenoyl-CoA. Lauroyl-CoA + FAD <=> 2-trans-Dodecenoyl-CoA + FADH2 (R03857, EC 1.3.8.7). Catalysed by acyl-CoA dehydrogenase: BSSP2_II0751.
Step 10: 2-trans-Dodecenoyl-CoA <=> (S)-3-Hydroxydodecanoyl-CoA. (S)-3-Hydroxydodecanoyl-CoA <=> 2-trans-Dodecenoyl-CoA + H2O (R04170, EC 4.2.1.17). Catalysed by enoyl-CoA hydratase: BSSP2_I1989, BSSP2_II0188, BSSP2_II1051; 3-hydroxyacyl-CoA dehydrogenase / enoyl-CoA hydratase / 3-hydroxybutyryl-CoA epimerase: BSSP2_II0745.
Step 11: (S)-3-Hydroxydodecanoyl-CoA <=> 3-Oxododecanoyl-CoA. (S)-3-Hydroxydodecanoyl-CoA + NAD+ <=> 3-Oxododecanoyl-CoA + NADH + H+ (R04741, EC 1.1.1.35). Catalysed by 3-hydroxyacyl-CoA dehydrogenase / enoyl-CoA hydratase / 3-hydroxybutyryl-CoA epimerase: BSSP2_II0745.
Step 12: 3-Oxododecanoyl-CoA <=> Decanoyl-CoA + Acetyl-CoA. Reaction R04742. No gene is listed for this step.
Step 13: Decanoyl-CoA => trans-Dec-2-enoyl-CoA. Decanoyl-CoA + FAD <=> trans-Dec-2-enoyl-CoA + FADH2 (R04754, EC 1.3.8.7). Catalysed by acyl-CoA dehydrogenase: BSSP2_II0751.
Step 14: trans-Dec-2-enoyl-CoA <=> (S)-Hydroxydecanoyl-CoA. (S)-Hydroxydecanoyl-CoA <=> trans-Dec-2-enoyl-CoA + H2O (R04744, EC 4.2.1.17). Catalysed by enoyl-CoA hydratase: BSSP2_I1989, BSSP2_II0188, BSSP2_II1051; 3-hydroxyacyl-CoA dehydrogenase / enoyl-CoA hydratase / 3-hydroxybutyryl-CoA epimerase: BSSP2_II0745.
Step 15: (S)-Hydroxydecanoyl-CoA <=> 3-Oxodecanoyl-CoA. Reaction R04743. No gene is listed for this step.
Step 16: 3-Oxodecanoyl-CoA <=> Octanoyl-CoA + Acetyl-CoA. Reaction R03778. No gene is listed for this step.
Step 17: Octanoyl-CoA => trans-Oct-2-enoyl-CoA. Octanoyl-CoA + FAD <=> trans-Oct-2-enoyl-CoA + FADH2 (R03777, EC 1.3.8.7). Catalysed by acyl-CoA dehydrogenase: BSSP2_II0751.
Step 18: trans-Oct-2-enoyl-CoA <=> (S)-3-Hydroxyoctanoyl-CoA. (S)-3-Hydroxyoctanoyl-CoA <=> trans-Oct-2-enoyl-CoA + H2O (R04746, EC 4.2.1.17). Catalysed by enoyl-CoA hydratase: BSSP2_I1989, BSSP2_II0188, BSSP2_II1051; 3-hydroxyacyl-CoA dehydrogenase / enoyl-CoA hydratase / 3-hydroxybutyryl-CoA epimerase: BSSP2_II0745.
Step 19: (S)-3-Hydroxyoctanoyl-CoA <=> 3-Oxooctanoyl-CoA. (S)-3-Hydroxyoctanoyl-CoA + NAD+ <=> 3-Oxooctanoyl-CoA + NADH + H+ (R04745, EC 1.1.1.35). Catalysed by 3-hydroxyacyl-CoA dehydrogenase / enoyl-CoA hydratase / 3-hydroxybutyryl-CoA epimerase: BSSP2_II0745.
Step 20: 3-Oxooctanoyl-CoA <=> Hexanoyl-CoA + Acetyl-CoA. Reaction R04747. No gene is listed for this step.
Step 21: Hexanoyl-CoA => trans-Hex-2-enoyl-CoA. Hexanoyl-CoA + FAD <=> trans-Hex-2-enoyl-CoA + FADH2 (R04751, EC 1.3.8.1, 1.3.8.7). Catalysed by butyryl-CoA dehydrogenase: BSSP2_II0410; acyl-CoA dehydrogenase: BSSP2_II0751.
Step 22: trans-Hex-2-enoyl-CoA <=> (S)-Hydroxyhexanoyl-CoA. (S)-Hydroxyhexanoyl-CoA <=> trans-Hex-2-enoyl-CoA + H2O (R04749, EC 4.2.1.17). Catalysed by enoyl-CoA hydratase: BSSP2_I1989, BSSP2_II0188, BSSP2_II1051; 3-hydroxyacyl-CoA dehydrogenase / enoyl-CoA hydratase / 3-hydroxybutyryl-CoA epimerase: BSSP2_II0745.
Step 23: (S)-Hydroxyhexanoyl-CoA <=> 3-Oxohexanoyl-CoA. (S)-Hydroxyhexanoyl-CoA + NAD+ <=> 3-Oxohexanoyl-CoA + NADH + H+ (R04748, EC 1.1.1.35). Catalysed by 3-hydroxyacyl-CoA dehydrogenase / enoyl-CoA hydratase / 3-hydroxybutyryl-CoA epimerase: BSSP2_II0745.
Step 24: 3-Oxohexanoyl-CoA <=> Butanoyl-CoA + Acetyl-CoA. Acetyl-CoA + Butanoyl-CoA <=> CoA + 3-Oxohexanoyl-CoA (R01177, EC 2.3.1.9). Catalysed by acetyl-CoA C-acetyltransferase: BSSP2_II0411, BSSP2_II0746, phbA-1 (BSSP2_II1215).
Step 25: Butanoyl-CoA => Crotonoyl-CoA. Butanoyl-CoA + FAD <=> FADH2 + Crotonoyl-CoA (R01175, EC 1.3.8.1, 1.3.8.7). Catalysed by butyryl-CoA dehydrogenase: BSSP2_II0410; acyl-CoA dehydrogenase: BSSP2_II0751.
Step 26: Crotonoyl-CoA <=> (S)-3-Hydroxybutanoyl-CoA. (S)-3-Hydroxybutanoyl-CoA <=> Crotonoyl-CoA + H2O (R03026, EC 4.2.1.17). Catalysed by enoyl-CoA hydratase: BSSP2_I1989, BSSP2_II0188, BSSP2_II1051; 3-hydroxyacyl-CoA dehydrogenase / enoyl-CoA hydratase / 3-hydroxybutyryl-CoA epimerase: BSSP2_II0745.
Step 27: (S)-3-Hydroxybutanoyl-CoA <=> Acetoacetyl-CoA. (S)-3-Hydroxybutanoyl-CoA + NAD+ <=> Acetoacetyl-CoA + NADH + H+ (R01975, EC 1.1.1.35). Catalysed by 3-hydroxyacyl-CoA dehydrogenase / enoyl-CoA hydratase / 3-hydroxybutyryl-CoA epimerase: BSSP2_II0745.
Step 28: Acetoacetyl-CoA <=> Acetyl-CoA. 2 Acetyl-CoA <=> CoA + Acetoacetyl-CoA (R00238, EC 2.3.1.9). Catalysed by acetyl-CoA C-acetyltransferase: BSSP2_II0411, BSSP2_II0746, phbA-1.

Further reactions:
* Hexadecanoic acid <=> Palmitoyl-CoA. ATP + Hexadecanoic acid + CoA <=> AMP + Palmitoyl-CoA + Diphosphate (R01280, EC 6.2.1.3). Catalysed by long-chain-fatty-acid---CoA ligase: BSSP2_I0307.
* (S)-3-Hydroxybutanoyl-CoA <=> (R)-3-Hydroxybutanoyl-CoA (R03276, EC 5.1.2.3). Catalysed by 3-hydroxyacyl-CoA dehydrogenase / enoyl-CoA hydratase / 3-hydroxybutyryl-CoA epimerase: BSSP2_II0745.
* Glutaryl-CoA => Crotonoyl-CoA. Glutaryl-CoA + FAD <=> FADH2 + Crotonoyl-CoA + CO2 (R02487, EC 1.3.8.6). Catalysed by glutaryl-CoA dehydrogenase: BSSP2_I1106.
* Primary alcohol <=> Aldehyde. Primary alcohol + NAD+ <=> Aldehyde + NADH + H+ (R00623, EC 1.1.1.1). Catalysed by alcohol dehydrogenase: BSSP2_I0860, BSSP2_II0686; S-(hydroxymethyl)glutathione dehydrogenase / alcohol dehydrogenase: BSSP2_I0128; alcohol dehydrogenase, propanol-preferring: BSSP2_I0200, BSSP2_I1079.
* Aldehyde <=> Fatty acid. Aldehyde + NAD+ + H2O <=> Fatty acid + NADH + H+ (R00631, EC 1.2.1.3). Catalysed by aldehyde dehydrogenase (NAD+): BSSP2_II0623, BSSP2_II0978.
* Oxidized rubredoxin => Reduced rubredoxin. 2 Reduced rubredoxin + NAD+ + H+ <=> 2 Oxidized rubredoxin + NADH (R02000, EC 1.18.1.3). Catalysed by 3-phenylpropionate/trans-cinnamate dioxygenase ferredoxin reductase component: BSSP2_II0681.

Compounds on the reference map, across all species:
CoA; Acetyl-CoA; Aldehyde; Butanoyl-CoA; Palmitoyl-CoA; Fatty acid; Primary alcohol; Acyl-carrier protein; Hexadecanoic acid; Acetoacetyl-CoA; Reduced rubredoxin; Oxidized rubredoxin; Glutarate; Hexadecanal; Glutaryl-CoA; Long-chain fatty acid; 1-Hexadecanol; Crotonoyl-CoA; (S)-3-Hydroxybutanoyl-CoA; Alkane; Lauroyl-CoA; Octanoyl-CoA; Tetradecanoyl-CoA; L-Palmitoylcarnitine; 2-trans-Dodecenoyl-CoA; omega-Hydroxy fatty acid; (R)-3-Hydroxybutanoyl-CoA; alpha-Hydroxy fatty acid; (S)-3-Hydroxyhexadecanoyl-CoA; 3-Oxopalmitoyl-CoA; (S)-3-Hydroxytetradecanoyl-CoA; 3-Oxotetradecanoyl-CoA; (S)-3-Hydroxydodecanoyl-CoA; 3-Oxododecanoyl-CoA; (S)-Hydroxydecanoyl-CoA; 3-Oxodecanoyl-CoA; (S)-3-Hydroxyoctanoyl-CoA; 3-Oxooctanoyl-CoA; (S)-Hydroxyhexanoyl-CoA; 3-Oxohexanoyl-CoA; Hexanoyl-CoA; trans-Hex-2-enoyl-CoA; trans-Hexadec-2-enoyl-CoA; trans-Tetradec-2-enoyl-CoA; Decanoyl-CoA; trans-Dec-2-enoyl-CoA; trans-Oct-2-enoyl-CoA; trans,cis-Lauro-2,6-dienoyl-CoA; cis,cis-3,6-Dodecadienoyl-CoA; Long-chain acyl-[acyl-carrier protein]

Modules complete in this genome:
* beta-Oxidation, acyl-CoA synthesis (M00086)

Related pathways:
* Citrate cycle (TCA cycle); Fatty acid biosynthesis; Glycerolipid metabolism; Glyoxylate and dicarboxylate metabolism; Butanoate metabolism
